One subsystem of GintestinalisAssemblageAWB (maureencarey/paradigm), a genome-scale metabolic model of an organism or community that the file does not name: 11 reactions and 3 genes.
The model file names no subsystems; reactions are grouped by the subsystem or pathway that their identifiers have in BiGG, VMH, KEGG or MetaCyc, so a group may be only a fragment of its pathway.

1. Fatty acid  CoA ligase  Iso C140
   ATP + CoA + Fatty acid (Iso-C14:0) → AMP + Iso C140 CoA + Diphosphate  (cytosol)
   Genes: GL50803_9062-t26_1-p1

2. Fatty acid  CoA ligase  anteiso C150
   ATP + CoA + Fatty acid (Anteiso-C15:0) → AMP + Anteiso C150 CoA + Diphosphate  (cytosol)
   Genes: GL50803_9062-t26_1-p1

3. Fatty acid  CoA ligase  Iso C160
   ATP + CoA + Fatty acid (iso-C16:0) → AMP + Iso C160 CoA + Diphosphate  (cytosol)
   Genes: GL50803_9062-t26_1-p1

4. Fatty acid  CoA ligase  Iso C170
   ATP + CoA + Fatty acid (Iso-C17:0) → AMP + Iso C170 CoA + Diphosphate  (cytosol)
   Genes: GL50803_9062-t26_1-p1

5. Fatty acid  CoA ligase  anteiso C170
   ATP + CoA + Fatty acid (Anteiso-C17:0) → AMP + Anteiso C170 CoA + Diphosphate  (cytosol)
   Genes: GL50803_9062-t26_1-p1

6. CDPdiacylglycerolsn glycerol 3 phosphate 3 phosphatidyltransferase
   0.01 CDPdiacylglycerol B subtilis + Glycerol 3-phosphate → CMP + H+ + 0.01 Phosphatidylglycerophosphate B subtilis  (cytosol)
   Genes: GL50803_7259-t26_1-p1

7. Fatty acid  CoA ligase  anteiso C171
   ATP + CoA + Fatty acid (Anteiso-C17:1) → AMP + Anteiso C171 CoA + Diphosphate  (cytosol)
   Genes: GL50803_9062-t26_1-p1

8. Fatty acid  CoA ligase  Iso C161
   ATP + CoA + Fatty acid (Iso-C16:1) → AMP + Iso C161 CoA + Diphosphate  (cytosol)
   Genes: GL50803_9062-t26_1-p1

9. Fatty acid  CoA ligase  Iso C150
   ATP + CoA + Fatty acid (Iso-C15:0) → AMP + Iso C150 CoA + Diphosphate  (cytosol)
   Genes: GL50803_9062-t26_1-p1

10. Fatty acid  CoA ligase  Iso C171
   ATP + CoA + Fatty acid (Iso-C17:1) → AMP + Iso C171 CoA + Diphosphate  (cytosol)
   Genes: GL50803_9062-t26_1-p1

11. Phosphatidylserine decarboxylase
   0.01 Phosphatidylserine B subtilis → CO2 + 0.01 Phosphatidylethanolamine B subtilis  (cytosol)
   Genes: GL50803_16495-t26_1-p1

Genes: GL50803_9062-t26_1-p1, GL50803_7259-t26_1-p1, GL50803_16495-t26_1-p1

Subsystem: Lipids